Cylindrospermopsis_SEED_model (TZhang-ui/cyanobacteria-thermal-boundaries): Isoquinoline alkaloid biosynthesis
Organism: an organism or community that the file does not name
4 reactions and 2 genes.
The model file names no subsystems; reactions are grouped by the subsystem or pathway that their identifiers have in BiGG, VMH, KEGG or MetaCyc, so a group may be only a fragment of its pathway.

- 2 O2 + H+ + Isocorypalmine <=> 2 H2O2 + Columbamine in the cytosol_0. (S)-Tetrahydrocolumbamine:oxigen oxidoreductase (EC 1.3.3.8), encoded by HGD76_20725.
- NADPH + 1,2-Dehydroreticuline <=> NADP + (R)-Reticuline in the cytosol_0. reticuline NADP plus oxidoreductase (EC 1.5.1.27), encoded by HGD76_12835.
- 2 O2 + H+ + Tetrahydropalmatine <=> 2 H2O2 + Palmatine in the cytosol_0. tetrahydropalmatine:oxygen oxidoreductase (EC 1.3.3.8), encoded by HGD76_20725.
- 2 O2 + H+ + (S)-Canadine <=> 2 H2O2 + Berberine in the cytosol_0. (S)-Tetrahydroberberine:oxigen oxidoreductase (EC 1.3.3.8), encoded by HGD76_20725.